Reactions with no subsystem in an organism or community that the file does not name (part 3 of 3)
Subsystem of Peptostreptococcus_0 (cgj-tang/MAMBO_MCMC_run), a genome-scale metabolic model of an organism or community that the file does not name. It holds 314 reactions and 190 genes.

213. thiazole phosphate synthesis (rxn09310_c0)
   ATP + L-Tyrosine + L-Cysteine + 1-deoxy-D-xylulose5-phosphate => H2O + CO2 + PPi + AMP + L-Alanine + 4-Methyl-5--2-phosphoethyl-thiazole + 4-Hydroxy-benzylalcohol  (cytosol_0)
   Genes: (kb|g.2613.peg.1793) and (kb|g.2613.peg.1809) and ((kb|g.2613.peg.1238) or (kb|g.2613.peg.1742) or (kb|g.2613.peg.1833)) and ((kb|g.2613.peg.1126) or (kb|g.2613.peg.217)) and (kb|g.2613.peg.1710) and (kb|g.2613.peg.1076)

214. aminopeptidase (rxn12633_c0), EC 3.4.13.18
   H2O + ala-L-asp-L <=> L-Alanine + L-Aspartate  (cytosol_0)
   Genes: (kb|g.2613.peg.1192) or ((kb|g.2613.peg.1441) or (kb|g.2613.peg.1223)) or (kb|g.2613.peg.3)

215. aminopeptidase (rxn12642_c0), EC 3.4.13.18
   H2O + Ala-His <=> L-Alanine + L-Histidine  (cytosol_0)
   Genes: (kb|g.2613.peg.1192) or ((kb|g.2613.peg.1441) or (kb|g.2613.peg.1223)) or (kb|g.2613.peg.3)

216. aminopeptidase (rxn12639_c0), EC 3.4.13.18
   H2O + Ala-Gln <=> L-Alanine + L-Glutamine  (cytosol_0)
   Genes: (kb|g.2613.peg.1192) or ((kb|g.2613.peg.1441) or (kb|g.2613.peg.1223)) or (kb|g.2613.peg.3)

217. 2-Methylpropanoyl-CoA:oxygen 2,3-oxidoreductase (rxn01923_c0), EC 1.3.99.2
   O2 + 2 Isobutyryl-CoA => 2 H2O + 2 Methacrylyl-CoA  (cytosol_0)
   Genes: (kb|g.2613.peg.1451) or (kb|g.2613.peg.996) or (kb|g.2613.peg.647)

218. NCAIR synthetase and NCAIR mutase (rxn05229_c0)
   ATP + H2CO3 + AIR => ADP + Phosphate + H+ + 5'-Phosphoribosyl-4-carboxy-5-aminoimidazole  (cytosol_0)
   Genes: (kb|g.2613.peg.34) and unknown gene

219. 3-Oxooctodecanoyl-ACP:malonyl-[acyl-carrier-protein] C-acyltransferase (decarboxylating) (rxn05460_c0), EC 2.3.1.0
   H+ + hexadecanoyl-acp + Malonyl-acyl-carrierprotein- => CO2 + ACP + 3-Oxooctodecanoyl-ACP  (cytosol_0)
   Genes: (kb|g.2613.peg.915) and (kb|g.2613.peg.536)

220. 3-Hydroxyoctodecanoyl-ACP:NADP+ oxidoreductase (rxn05461_c0), EC 1.1.1.0
   NADPH + H+ + 3-Oxooctodecanoyl-ACP <=> NADP + 3-Hydroxyoctodecanoyl-ACP  (cytosol_0)
   Genes: kb|g.2613.peg.700

221. trans-Octodec-2-enoyl-ACP hydro-lyase (rxn05462_c0), EC 4.2.1.0
   3-Hydroxyoctodecanoyl-ACP <=> H2O + trans-Octodec-2-enoyl-ACP  (cytosol_0)
   Genes: kb|g.2613.peg.232

222. isohexadecanoyl-lipoteichoic acid synthesis (n=24), unlinked, D-alanine substituted (rxn10324_c0)
   24 ATP + 24 D-Alanine + Isohexadecanoyllipoteichoic acid (n=24), linked, unsubstituted => 24 PPi + 24 AMP + Isohexadecanoyllipoteichoic acid (n=24), linked, D-alanine substituted  (cytosol_0)
   Genes: kb|g.2613.peg.617

223. NAD kinase (dTTP) (rxn10060_c0), EC 2.7.1.23
   NAD + TTP <=> NADP + dTDP  (cytosol_0)
   Genes: kb|g.2613.peg.1059

224. Lysophospholipase L2 (2-acylglycerophosphoethanolamine, n-C14:1) (rxn08840_c0), EC 3.1.1.5
   H2O + 2-Acyl-sn-glycero-3-phosphoethanolamine tetradec-7-enoyl => H+ + Glycerophosphoethanolamine + tetradecenoate  (cytosol_0)
   Genes: kb|g.2613.peg.1168

225. FACOAL150(ISO) (rxn05249_c0), EC 6.2.1.3
   ATP + CoA + H+ + fa3 => PPi + AMP + fa3coa  (cytosol_0)
   Genes: kb|g.2613.peg.154

226. Protein biosynthesis (rxn13782_c0)
   => Protein biosynthesis  (cytosol_0)
   Genes: (kb|g.2613.peg.435) and (kb|g.2613.peg.255) and (kb|g.2613.peg.387) and (kb|g.2613.peg.667) and (kb|g.2613.peg.300) and (kb|g.2613.peg.1628) and (kb|g.2613.peg.1320) and (kb|g.2613.peg.928) and (kb|g.2613.peg.665) and (kb|g.2613.peg.561) and (kb|g.2613.peg.635) and (kb|g.2613.peg.730) and (kb|g.2613.peg.751) and (kb|g.2613.peg.1644) and (kb|g.2613.peg.642) and (kb|g.2613.peg.1696) and (kb|g.2613.peg.52) and (kb|g.2613.peg.740) and (kb|g.2613.peg.713) and (kb|g.2613.peg.272) and (kb|g.2613.peg.638) and (kb|g.2613.peg.363) and (kb|g.2613.peg.817) and unknown gene and (kb|g.2613.peg.674) and (kb|g.2613.peg.311) and (kb|g.2613.peg.552) and (kb|g.2613.peg.739) and (kb|g.2613.peg.1431) and (kb|g.2613.peg.1343) and (kb|g.2613.peg.251) and (kb|g.2613.peg.1145) and (kb|g.2613.peg.1167) and (kb|g.2613.peg.1244) and (kb|g.2613.peg.669) and (kb|g.2613.peg.812) and (kb|g.2613.peg.697) and (kb|g.2613.peg.185) and (kb|g.2613.peg.1303) and (kb|g.2613.peg.706) and (kb|g.2613.peg.206) and (kb|g.2613.peg.892) and (kb|g.2613.peg.165) and (kb|g.2613.peg.1772) and (kb|g.2613.peg.873) and (kb|g.2613.peg.486) and (kb|g.2613.peg.1738) and (kb|g.2613.peg.121) and (kb|g.2613.peg.1173) and (kb|g.2613.peg.886) and (kb|g.2613.peg.649) and (kb|g.2613.peg.220) and unknown gene and (kb|g.2613.peg.924) and (kb|g.2613.peg.1718) and (kb|g.2613.peg.894) and (kb|g.2613.peg.249) and unknown gene and (kb|g.2613.peg.1156) and (kb|g.2613.peg.1577) and (kb|g.2613.peg.497) and (kb|g.2613.peg.1102) and (kb|g.2613.peg.96) and (kb|g.2613.peg.50) and (kb|g.2613.peg.130) and (kb|g.2613.peg.45) and (kb|g.2613.peg.1081) and (kb|g.2613.peg.1027) and (kb|g.2613.peg.1397) and (kb|g.2613.peg.1089) and (kb|g.2613.peg.913) and (kb|g.2613.peg.876) and (kb|g.2613.peg.521) and (kb|g.2613.peg.1640) and (kb|g.2613.peg.548) and (kb|g.2613.peg.66) and (kb|g.2613.peg.1508)

227. DNA replication (rxn13783_c0)
   => DNA replication  (cytosol_0)
   Genes: (kb|g.2613.peg.1120) and (kb|g.2613.peg.1026) and (kb|g.2613.peg.903) and unknown gene and (kb|g.2613.peg.1724) and unknown gene and ((kb|g.2613.peg.75) or (kb|g.2613.peg.598) or (kb|g.2613.peg.143) or (kb|g.2613.peg.1009)) and (kb|g.2613.peg.182) and ((kb|g.2613.peg.1498) or (kb|g.2613.peg.978)) and (kb|g.2613.peg.995) and unknown gene and (kb|g.2613.peg.1037) and (kb|g.2613.peg.589) and unknown gene and (kb|g.2613.peg.501) and (kb|g.2613.peg.1454) and (kb|g.2613.peg.1733) and (kb|g.2613.peg.415) and (kb|g.2613.peg.1569) and (kb|g.2613.peg.499) and (kb|g.2613.peg.171) and (kb|g.2613.peg.1100) and unknown gene

228. Lysophospholipase L2 (2-acylglycerophosphoglycerol, n-C14:1) (rxn08847_c0), EC 3.1.1.5
   H2O + 2-Acyl-sn-glycero-3-phosphoglycerol tetradec-7-enoyl => H+ + Glycerophosphoglycerol + tetradecenoate  (cytosol_0)
   Genes: kb|g.2613.peg.1168

229. 6-methyl-heptanoyl-ACP:malonyl-[acyl-carrier-protein] C-acyltransferase (decarboxylating) (rxn05417_c0), EC 2.3.1.0
   H+ + Malonyl-acyl-carrierprotein- + 6-methyl-heptanoyl-ACP => CO2 + ACP + 8-methyl-3-oxo-nonanoyl-ACP  (cytosol_0)
   Genes: (kb|g.2613.peg.915) and (kb|g.2613.peg.536)

230. 8-methyl-3-oxo-nonanoyl-ACP:NADP+ oxidoreductase (rxn05418_c0), EC 1.1.1.0
   NADPH + H+ + 8-methyl-3-oxo-nonanoyl-ACP <=> NADP + 8-methyl-3-hydroxy-nonanoyl-ACP  (cytosol_0)
   Genes: kb|g.2613.peg.700

231. 8-methyl-3-hydroxy-nonanoyl-ACP hydro-lyase (rxn05419_c0), EC 4.2.1.0
   8-methyl-3-hydroxy-nonanoyl-ACP <=> H2O + 8-methyl-trans-non-2-enoyl-ACP  (cytosol_0)
   Genes: kb|g.2613.peg.232

232. succinate dehyrdogenase (rxn10126_c0)
   FADH2 + Ubiquinone-8 => FAD + Ubiquinol-8  (cytosol_0)
   Genes: (kb|g.2613.peg.1002) and (kb|g.2613.peg.1556)

233. Lysophospholipase L1 (2-acylglycerophosphoethanolamine, n-C18:0) (periplasm) (rxn08808_c0), EC 3.1.1.5
   H2O + H+ + L-2-Lysophosphatidylethanolamine => Glycerophosphoethanolamine + ocdca  (cytosol_0)
   Genes: kb|g.2613.peg.1168

234. 8-methyl-nonanoyl-ACP:malonyl-[acyl-carrier-protein] C-acyltransferase (decarboxylating) (rxn05421_c0), EC 2.3.1.0
   H+ + Malonyl-acyl-carrierprotein- + 8-methyl-nonanoyl-ACP => CO2 + ACP + 10-methyl-3-oxo-undecanoyl-ACP  (cytosol_0)
   Genes: (kb|g.2613.peg.915) and (kb|g.2613.peg.536)

235. 10-methyl-3-oxo-undecanoyl-ACP:NADP+ oxidoreductase (rxn05422_c0), EC 1.1.1.0
   NADPH + H+ + 10-methyl-3-oxo-undecanoyl-ACP <=> NADP + 10-methyl-3-hydroxy-undecanoyl-ACP  (cytosol_0)
   Genes: kb|g.2613.peg.700

236. 10-methyl-3-hydroxy-undecanoyl-ACP hydro-lyase (rxn05423_c0), EC 4.2.1.0
   10-methyl-3-hydroxy-undecanoyl-ACP <=> H2O + 10-methyl-trans-undec-2-enoyl-ACP  (cytosol_0)
   Genes: kb|g.2613.peg.232

237. teichuronic acid (n=45), unlinked, GalNAc-GlcA repeated (rxn09996_c0)
   45 UDPglucuronate + 45 UDP-N-acetyl-D-galactosamine <=> 45 UDP + 45 H+ + 45 UMP + teichuronic acid (GlcA + GalNac, 45 repeating unit)  (cytosol_0)
   Genes: unknown genes and ((kb|g.2613.peg.424) or (kb|g.2613.peg.675))

238. PPTT (rxn03892_c0), EC 2.5.1.-, 2.5.1.33
   Isopentenyldiphosphate + pendp => PPi + all-trans-Hexaprenyl diphosphate  (cytosol_0)
   Genes: kb|g.2613.peg.721

239. trans-hexaprenyltranstransferase (rxn03891_c0), EC 2.5.1.-, 2.5.1.30
   Isopentenyldiphosphate + all-trans-Hexaprenyl diphosphate => PPi + all-trans-Heptaprenyl diphosphate  (cytosol_0)
   Genes: unknown gene and (kb|g.2613.peg.721)

240. rxn12008 (rxn12008_c0), EC 2.5.1.-
   Isopentenyldiphosphate + all-trans-Heptaprenyl diphosphate => PPi + Farnesylfarnesylgeraniol  (cytosol_0)
   Genes: unknown gene

241. FACOAL160(ISO) (rxn05250_c0), EC 6.2.1.3
   ATP + CoA + H+ + fa6 => PPi + AMP + fa6coa  (cytosol_0)
   Genes: kb|g.2613.peg.154

242. Salicin 6-phosphate glucohydrolase (rxn09992_c0)
   H2O + Salicin-6P => D-glucose-6-phosphate + Saligenin  (cytosol_0)
   Genes: kb|g.2613.peg.1777

243. D-Glucose-6-phosphate ketol-isomerase (rxn00558_c0), EC 5.3.1.9
   D-glucose-6-phosphate <=> D-fructose-6-phosphate  (cytosol_0)
   Genes: kb|g.2613.peg.1543

244. Arbutin 6-phosphate glucohydrolase (rxn08025_c0), EC 3.2.1.86
   H2O + Arbutin-6P <=> D-glucose-6-phosphate + Quinol  (cytosol_0)
   Genes: kb|g.2613.peg.1777

245. isotetradecanoyl-lipoteichoic acid synthesis (n=24), unlinked, D-alanine substituted (rxn10321_c0)
   24 ATP + 24 D-Alanine + Isotetradecanoyllipoteichoic acid (n=24), linked, unsubstituted => 24 PPi + 24 AMP + Isotetradecanoyllipoteichoic acid (n=24), linked, D-alanine substituted  (cytosol_0)
   Genes: kb|g.2613.peg.617

246. 6-Phospho-beta-D-glucosyl-(1,4)-D-gluxose glucohydrolase (rxn00608_c0), EC 3.2.1.86
   H2O + cellobiose 6-phoshate => D-Glucose + D-glucose-6-phosphate  (cytosol_0)
   Genes: kb|g.2613.peg.1777

247. RNA transcription (rxn13784_c0)
   => RNA transcription  (cytosol_0)
   Genes: (kb|g.2613.peg.318) and (kb|g.2613.peg.618) and (kb|g.2613.peg.1048) and unknown gene and (kb|g.2613.peg.239) and unknown gene and (kb|g.2613.peg.780) and (kb|g.2613.peg.549) and (kb|g.2613.peg.1695) and (kb|g.2613.peg.746) and (kb|g.2613.peg.1735) and (kb|g.2613.peg.1811) and (kb|g.2613.peg.1255)

248. FACOAL170(ISO) (rxn05252_c0), EC 6.2.1.3
   ATP + CoA + H+ + fa11 => PPi + AMP + fa11coa  (cytosol_0)
   Genes: kb|g.2613.peg.154

249. citrate hydro-lyase (rxn00973_c0), EC 4.2.1.3
   Citrate <=> Isocitrate  (cytosol_0)
   Genes: unknown genes and (kb|g.2613.peg.1133)

250. isopentadecanoyl-lipoteichoic acid synthesis (n=24), unlinked, D-alanine substituted (rxn10322_c0)
   24 ATP + 24 D-Alanine + Isopentadecanoyllipoteichoic acid (n=24), linked, unsubstituted => 24 PPi + 24 AMP + Isopentadecanoyllipoteichoic acid (n=24), linked, D-alanine substituted  (cytosol_0)
   Genes: kb|g.2613.peg.617

251. palmitoyl-lipoteichoic acid synthesis (n=24), unlinked, D-alanine substituted (rxn10316_c0)
   24 ATP + 24 D-Alanine + Palmitoyllipoteichoic acid (n=24), linked, unsubstituted => 24 PPi + 24 AMP + Palmitoyllipoteichoic acid (n=24), linked, D-alanine substituted  (cytosol_0)
   Genes: kb|g.2613.peg.617

252. 4-methyl-pentanoyl-ACP:malonyl-[acyl-carrier-protein] C-acyltransferase (decarboxylating) (rxn05413_c0), EC 2.3.1.0
   H+ + Malonyl-acyl-carrierprotein- + 4-methyl-pentanoyl-ACP => CO2 + ACP + 6-methyl-3-oxo-heptanoyl-ACP  (cytosol_0)
   Genes: (kb|g.2613.peg.915) and (kb|g.2613.peg.536)

253. 6-methyl-3-oxo-heptanoyl-ACP:NADP+ oxidoreductase (rxn05414_c0), EC 1.1.1.0
   NADPH + H+ + 6-methyl-3-oxo-heptanoyl-ACP <=> NADP + 6-methyl-3-hydroxy-heptanoyl-ACP  (cytosol_0)
   Genes: kb|g.2613.peg.700

254. 6-methyl-3-hydroxy-heptanoyl-ACP hydro-lyase (rxn05415_c0), EC 4.2.1.0
   6-methyl-3-hydroxy-heptanoyl-ACP <=> H2O + 6-methyl-trans-hept-2-enoyl-ACP  (cytosol_0)
   Genes: kb|g.2613.peg.232

255. FACOAL140(ISO) (rxn05247_c0), EC 6.2.1.3
   ATP + CoA + H+ + fa1 => PPi + AMP + fa1coa  (cytosol_0)
   Genes: kb|g.2613.peg.154

256. MECDPDH (rxn05293_c0)
   NADH + H+ + 2-C-methyl-D-erythritol2-4-cyclodiphosphate => H2O + NAD + 1-Hydroxy-2-methyl-2-butenyl 4-diphosphate  (cytosol_0)
   Genes: kb|g.2613.peg.168

257. guanylate kinase (GMP:dATP) (rxn09562_c0)
   dATP + GMP <=> GDP + dADP  (cytosol_0)
   Genes: kb|g.2613.peg.955

258. FACOAL150(anteiso) (rxn05248_c0), EC 6.2.1.3
   ATP + CoA + H+ + fa4 => PPi + AMP + fa4coa  (cytosol_0)
   Genes: kb|g.2613.peg.154

259. 4-amino-5-hydroxymethyl-2-methylpyrimidine synthetase (rxn09997_c0)
   H2O + AIR <=> 0.5 O2 + Phosphate + 2 H+ + Glycolaldehyde + Toxopyrimidine  (cytosol_0)
   Genes: kb|g.2613.peg.493

260. rxn05938 (rxn05938_c0), EC 1.2.7.1
   CO2 + Acetyl-CoA + H+ + Reducedferredoxin <=> CoA + Pyruvate + Oxidizedferredoxin  (cytosol_0)
   Genes: kb|g.2613.peg.1055

261. 2-oxoglutarate synthase (rev) (rxn05939_c0), EC 1.2.7.3
   CO2 + H+ + Succinyl-CoA + Reducedferredoxin <=> CoA + 2-Oxoglutarate + Oxidizedferredoxin  (cytosol_0)
   Genes: (kb|g.2613.peg.918) or (kb|g.2613.peg.429) or (kb|g.2613.peg.53) or (kb|g.2613.peg.111)

262. 12-methyl-tridecanoyl-ACP:malonyl-[acyl-carrier-protein] C-acyltransferase (decarboxylating) (rxn05429_c0), EC 2.3.1.0
   H+ + Malonyl-acyl-carrierprotein- + 12-methyl-tridecanoyl-ACP => CO2 + ACP + 14-methyl-3-oxo-pentadecanoyl-ACP  (cytosol_0)
   Genes: (kb|g.2613.peg.915) and (kb|g.2613.peg.536)

263. 14-methyl-3-oxo-pentadecanoyl-ACP:NADP+ oxidoreductase (rxn05430_c0), EC 1.1.1.0
   NADPH + H+ + 14-methyl-3-oxo-pentadecanoyl-ACP <=> NADP + 14-methyl-3-hydroxy-pentadecanoyl-ACP  (cytosol_0)
   Genes: kb|g.2613.peg.700

264. 14-methyl-3-hydroxy-pentadecanoyl-ACP hydro-lyase (rxn05431_c0), EC 4.2.1.0
   14-methyl-3-hydroxy-pentadecanoyl-ACP <=> H2O + 14-methyl-trans-pentadec-2-enoyl-ACP  (cytosol_0)
   Genes: kb|g.2613.peg.232

265. adenylate kinase (Inorganic triphosphate) (rxn10052_c0)
   AMP + H+ + Triphosphate <=> ADP + PPi  (cytosol_0)
   Genes: kb|g.2613.peg.752

266. FACOAL170(anteiso) (rxn05251_c0), EC 6.2.1.3
   ATP + CoA + H+ + fa12 => PPi + AMP + fa12coa  (cytosol_0)
   Genes: kb|g.2613.peg.154

267. Lysophospholipase L2 (2-acylglycerophosphotidate, n-C14:1) (rxn08819_c0), EC 3.1.1.5
   H2O + 2-tetradec-7-enoyl-sn-glycerol 3-phosphate => H+ + Glycerol-3-phosphate + tetradecenoate  (cytosol_0)
   Genes: kb|g.2613.peg.1168

268. 10-methyl-undecanoyl-ACP:malonyl-[acyl-carrier-protein] C-acyltransferase (decarboxylating) (rxn05425_c0), EC 2.3.1.0
   H+ + Malonyl-acyl-carrierprotein- + 10-methyl-undecanoyl-ACP => CO2 + ACP + 12-methyl-3-oxo-tridecanoyl-ACP  (cytosol_0)
   Genes: (kb|g.2613.peg.915) and (kb|g.2613.peg.536)

269. 12-methyl-3-oxo-tridecanoyl-ACP:NADP+ oxidoreductase (rxn05426_c0), EC 1.1.1.0
   NADPH + H+ + 12-methyl-3-oxo-tridecanoyl-ACP <=> NADP + 12-methyl-3-hydroxy-tridecanoyl-ACP  (cytosol_0)
   Genes: kb|g.2613.peg.700

270. 12-methyl-3-hydroxy-tridecanoyl-ACP hydro-lyase (rxn05427_c0), EC 4.2.1.0
   12-methyl-3-hydroxy-tridecanoyl-ACP <=> H2O + 12-methyl-trans-tridec-2-enoyl-ACP  (cytosol_0)
   Genes: kb|g.2613.peg.232

271. aminopeptidase (rxn12638_c0)
   H2O + gly-pro-L => Glycine + H+ + L-Proline  (cytosol_0)
   Genes: (kb|g.2613.peg.1192) or ((kb|g.2613.peg.1441) or (kb|g.2613.peg.1223)) or (kb|g.2613.peg.3)

272. aminopeptidase (rxn12643_c0), EC 3.4.13.18
   H2O + Ala-Leu => L-Alanine + L-Leucine  (cytosol_0)
   Genes: (kb|g.2613.peg.1192) or ((kb|g.2613.peg.1441) or (kb|g.2613.peg.1223)) or (kb|g.2613.peg.3)

273. myristoyl-lipoteichoic acid synthesis (n=24), unlinked, D-alanine substituted (rxn10317_c0)
   24 ATP + 24 D-Alanine + Myristoyllipoteichoic acid (n=24), linked, unsubstituted => 24 PPi + 24 AMP + 2 H+ + Myristoyllipoteichoic acid (n=24), linked, D-alanine substituted  (cytosol_0)
   Genes: kb|g.2613.peg.617

274. fumarate reductase (rxn08528_c0), EC 1.3.99.1
   Fumarate + 2-Demethylmenaquinol 8 <=> Succinate + 2-Demethylmenaquinone 8  (cytosol_0)
   Genes: ((kb|g.2613.peg.1002) and (kb|g.2613.peg.1556)) or (kb|g.2613.peg.1556)

275. fumarate reductase (rxn08527_c0), EC 1.3.99.1
   Fumarate + Menaquinol 8 <=> Succinate + Menaquinone 8  (cytosol_0)
   Genes: ((kb|g.2613.peg.1002) and (kb|g.2613.peg.1556)) or (kb|g.2613.peg.1556)

276. dihydroorotic acid (menaquinone-8) (rxn08336_c0), EC 1.3.3.1
   S-Dihydroorotate + Menaquinone 8 => Orotate + Menaquinol 8  (cytosol_0)
   Genes: (kb|g.2613.peg.291) and (kb|g.2613.peg.626)

277. S-adenosylmethione:2-demethylmenaquinone methyltransferase (rxn10094_c0)
   S-Adenosyl-L-methionine + 2-Demethylmenaquinone 8 => S-Adenosyl-homocysteine + H+ + Menaquinone 8  (cytosol_0)
   Genes: unknown gene

278. S-adenosyl-L-methionine:cobalt-factor-II C20-methyltransferase (rxn04046_c0), EC 2.1.1.151
   S-Adenosyl-L-methionine + Cobalt-precorrin 2 <=> S-Adenosyl-homocysteine + H+ + Cobalt-precorrin 3  (cytosol_0)
   Genes: kb|g.2613.peg.631

279. S-adenosylmethione:2-demthylmenaquinone methyltransferase (menaquinone 7) (rxn13661_c0)
   S-Adenosyl-homocysteine + H+ + Menaquinone 7 => S-Adenosyl-L-methionine + 2dmmq7  (cytosol_0)
   Genes: unknown gene

280. Biotin synthase (rxn08180_c0), EC 2.8.1.6
   S-Adenosyl-L-methionine + S + Dethiobiotin => L-Methionine + H+ + BIOT + 5'-Deoxyadenosine  (cytosol_0)
   Genes: kb|g.2613.peg.516

281. DHNAOT7 (rxn05267_c0)
   NADH + CO2 + PPi + 2dmmq7 => NAD + 1-4-Dihydroxy-2-naphthoate + all-trans-Heptaprenyl diphosphate  (cytosol_0)
   Genes: unknown gene

282. anteisopentadecanoyl-lipoteichoic acid synthesis (n=24), unlinked, D-alanine substituted (rxn10323_c0)
   24 ATP + H+ + 24 D-Alanine + Anteisopentadecanoyllipoteichoic acid (n=24), linked, unsubstituted => 24 PPi + 24 AMP + Anteisopentadecanoyllipoteichoic acid (n=24), linked, D-alanine substituted  (cytosol_0)
   Genes: kb|g.2613.peg.617

283. (S)-2-methylbutanoyl-CoA:oxygen 2,3-oxidoreductase (rxn02268_c0), EC 1.3.99.2
   O2 + 2 2-Methylbutyryl-CoA => 2 H2O + 2 Tiglyl-CoA  (cytosol_0)
   Genes: (kb|g.2613.peg.1451) or (kb|g.2613.peg.996) or (kb|g.2613.peg.647)

284. rxn04132 (rxn04132_c0)
   H2O + 5-Hydroxyisourate => CO2 + (R)-Allantoin  (cytosol_0)
   Genes: unknown gene

285. rxn04133 (rxn04133_c0)
   H2O + 5-Hydroxyisourate => CO2 + Allantoin  (cytosol_0)
   Genes: unknown gene

286. 2-octaprenyl-6-methoxyphenol hydroxylase (rxn12224_c0)
   O2 + 2-Octaprenyl-6-methoxyphenol => H2O + 2-Octaprenyl-6-methoxy-1,4-benzoquinone  (cytosol_0)
   Genes: unknown gene

287. stearoyl-UDP-glucosyltransferase (monoglucosyl) (rxn10282_c0)
   UDP-glucose + 1,2-Diacyl-sn-glycerol dioctadecanoyl => UDP + Monoglucosyl-1,2 distearoylglycerol  (cytosol_0)
   Genes: unknown gene

288. stearoyl-UDP-glucosyltransferase (diglucosyl) (rxn10273_c0)
   UDP-glucose + Monoglucosyl-1,2 distearoylglycerol => UDP + Diglucosyl-1,2 distearoylglycerol  (cytosol_0)
   Genes: unknown gene

289. stearoyl-lipoteichoic acid synthesis (n=24), linked, unsubstituted (rxn10291_c0), EC 2.7.8.12
   24 CDPglycerol + Diglucosyl-1,2 distearoylglycerol => 24 CMP + Stearoyllipoteichoic acid (n=24), linked, unsubstituted  (cytosol_0)
   Genes: unknown gene

290. stearoyl-lipoteichoic acid synthesis (n=24), unlinked, D-alanine substituted (rxn10318_c0)
   24 ATP + 24 D-Alanine + Stearoyllipoteichoic acid (n=24), linked, unsubstituted => 24 PPi + 24 AMP + Stearoyllipoteichoic acid (n=24), linked, D-alanine substituted  (cytosol_0)
   Genes: kb|g.2613.peg.617

291. stearoyl-lipoteichoic acid synthesis (n=24), linked, glucose substituted (rxn10300_c0), EC 2.4.1.52
   24 UDP-glucose + Stearoyllipoteichoic acid (n=24), linked, unsubstituted => 24 UDP + Stearoyllipoteichoic acid (n=24), linked, glucose substituted  (cytosol_0)
   Genes: unknown gene

292. stearoyl-lipoteichoic acid synthesis (n=24), linked, N-acetylglucosamine substituted (rxn10309_c0), EC 2.7.8.-
   24 UDP-N-acetylglucosamine + Stearoyllipoteichoic acid (n=24), linked, unsubstituted => 24 UDP + Stearoyllipoteichoic acid (n=24), linked, N-acetyl-D-glucosamine  (cytosol_0)
   Genes: unknown gene

293. isoheptadecanoyl-UDP-glucosyltransferase (monoglucosyl) (rxn10283_c0)
   UDP-glucose + 1,2-Diisoheptadecanoyl-sn-glycerol => UDP + Monoglucosyl-1,2 diisoheptadecanoylglycerol  (cytosol_0)
   Genes: unknown gene

294. isoheptadecanoyl-UDP-glucosyltransferase (diglucosyl) (rxn10274_c0)
   UDP-glucose + Monoglucosyl-1,2 diisoheptadecanoylglycerol => UDP + Diglucosyl-1,2 diisoheptadecanoylglycerol  (cytosol_0)
   Genes: unknown gene

295. isoheptadecanoyl-lipoteichoic acid synthesis (n=24), linked, unsubstituted (rxn10292_c0), EC 2.7.8.12
   24 CDPglycerol + Diglucosyl-1,2 diisoheptadecanoylglycerol => 24 CMP + Isoheptadecanoyllipoteichoic acid (n=24), linked, unsubstituted  (cytosol_0)
   Genes: unknown gene

296. isoheptadecanoyl-lipoteichoic acid synthesis (n=24), unlinked, D-alanine substituted (rxn10319_c0)
   24 ATP + 24 D-Alanine + Isoheptadecanoyllipoteichoic acid (n=24), linked, unsubstituted => 24 PPi + 24 AMP + Isoheptadecanoyllipoteichoic acid (n=24), linked, D-alanine substituted  (cytosol_0)
   Genes: kb|g.2613.peg.617

297. isoheptadecanoyl-lipoteichoic acid synthesis (n=24), linked, glucose substituted (rxn10301_c0), EC 2.4.1.52
   24 UDP-glucose + Isoheptadecanoyllipoteichoic acid (n=24), linked, unsubstituted => 24 UDP + Isoheptadecanoyllipoteichoic acid (n=24), linked, glucose substituted  (cytosol_0)
   Genes: unknown gene

298. isoheptadecanoyl-lipoteichoic acid synthesis (n=24), linked, N-acetylglucosamine substituted (rxn10310_c0), EC 2.7.8.-
   24 UDP-N-acetylglucosamine + Isoheptadecanoyllipoteichoic acid (n=24), linked, unsubstituted => 24 UDP + Isoheptadecanoyllipoteichoic acid (n=24), linked, N-acetyl-D-glucosamine  (cytosol_0)
   Genes: unknown gene

299. TECA4S (rxn10197_c0)
   H2O + 30 UDP-glucose + 30 UDP-N-acetyl-D-galactosamine => 30 UDP + 30 UMP + tcam  (cytosol_0)
   Genes: unknown gene

300. CDP-glycerol:poly(glycerophosphate) glycerophosphotransferase (rxn10192_c0), EC 2.7.8.12
   45 CDPglycerol + N-Acetyl-beta-D-mannosaminyl-1,4-N-acetyl-D- glucosaminyldiphosphoundecaprenol => 45 CMP + Prenol-45n teichoic acid  (cytosol_0)
   Genes: unknown gene

301. D-alanine-poly(phosphoribitol) ligase (rxn10191_c0), EC 6.1.1.13
   45 ATP + 45 D-Alanine + Prenol-45n teichoic acid => 45 PPi + 45 AMP + Prenol-45n teichoic acid-alanine substituted  (cytosol_0)
   Genes: (kb|g.2613.peg.617) and (kb|g.2613.peg.181) and (kb|g.2613.peg.28) and (kb|g.2613.peg.815)

302. Poly(glycerol-phosphate) alpha-glucosyltransferase (rxn10193_c0), EC 2.4.1.52
   45 UDP-glucose + Prenol-45n teichoic acid => 45 UDP + Prenol-45n teichoic acid-glucose substituted  (cytosol_0)
   Genes: unknown gene

303. cob(II)yrinic acid a,c-diamide reductase (rxn10482_c0)
   NAD + H+ + 2 Cob(I)yrinate diamide => NADH + 2 Cob(II)yrinate diamide  (cytosol_0)
   Genes: unknown gene

304. anteisoheptadecanoyl-UDP-glucosyltransferase (monoglucosyl) (rxn10284_c0)
   UDP-glucose + 1,2-Dianteisoheptadecanoyl-sn-glycerol => UDP + Monoglucosyl-1,2 dianteisoheptadecanoylglycerol  (cytosol_0)
   Genes: unknown gene

305. anteisoheptadecanoyl-UDP-glucosyltransferase (diglucosyl) (rxn10275_c0)
   UDP-glucose + Monoglucosyl-1,2 dianteisoheptadecanoylglycerol => UDP + Diglucosyl-1,2 dianteisoheptadecanoylglycerol  (cytosol_0)
   Genes: unknown gene

306. anteisoheptadecanoyl-lipoteichoic acid synthesis (n=24), linked, unsubstituted (rxn10293_c0), EC 2.7.8.12
   24 CDPglycerol + Diglucosyl-1,2 dianteisoheptadecanoylglycerol => 24 CMP + Anteisoheptadecanoyllipoteichoic acid (n=24), linked, unsubstituted  (cytosol_0)
   Genes: unknown gene

307. anteisoheptadecanoyl-lipoteichoic acid synthesis (n=24), unlinked, D-alanine substituted (rxn10320_c0)
   24 ATP + 24 D-Alanine + Anteisoheptadecanoyllipoteichoic acid (n=24), linked, unsubstituted => 24 PPi + 24 AMP + Anteisoheptadecanoyllipoteichoic acid (n=24), linked, D-alanine substituted  (cytosol_0)
   Genes: kb|g.2613.peg.617

308. anteisoheptadecanoyl-lipoteichoic acid synthesis (n=24), linked, glucose substituted (rxn10302_c0), EC 2.4.1.52
   24 UDP-glucose + Anteisoheptadecanoyllipoteichoic acid (n=24), linked, unsubstituted => 24 UDP + Anteisoheptadecanoyllipoteichoic acid (n=24), linked, glucose substituted  (cytosol_0)
   Genes: unknown gene

309. anteisoheptadecanoyl-lipoteichoic acid synthesis (n=24), linked, N-acetylglucosamine substituted (rxn10311_c0), EC 2.7.8.-
   24 UDP-N-acetylglucosamine + Anteisoheptadecanoyllipoteichoic acid (n=24), linked, unsubstituted => 24 UDP + Anteisoheptadecanoyllipoteichoic acid (n=24), linked, N-acetyl-D-glucosamine  (cytosol_0)
   Genes: unknown gene

310. cysteine synthase (Thiosulfate) (rxn05733_c0), EC 2.5.1.47, 2.5.1.49
   H2S2O3 + O-Acetyl-L-serine + trdrd => Acetate + Sulfite + L-Cysteine + trdox  (cytosol_0)
   Genes: (kb|g.2613.peg.190) or (kb|g.2613.peg.853)

311. peptide-methionine:thioredoxin-disulfide S-oxidoreductase (rxn07438_c0), EC 1.8.4.12
   H2O + trdox + Peptide-L-methionine <=> trdrd + Peptide-L-methionine (R)-S-oxide  (cytosol_0)
   Genes: kb|g.2613.peg.231

312. hydrogen peroxide reductase (thioredoxin) (rxn09296_c0), EC 1.11.1.-
   H2O2 + trdrd => 2 H2O + trdox  (cytosol_0)
   Genes: (kb|g.2613.peg.944) or (kb|g.2613.peg.184)

313. Acetyl-CoA:carbon-dioxide ligase (ADP-forming) (rxn06673_c0), EC 6.4.1.2
   Acetyl-CoA + Carboxybiotin-carboxyl-carrier protein => Malonyl-CoA + Holo-[carboxylase]  (cytosol_0)
   Genes: (kb|g.2613.peg.555) and (kb|g.2613.peg.958)

314. biotin-carboxyl-carrier-protein:carbon-dioxide ligase (ADP-forming) (rxn06672_c0), EC 6.3.4.14
   ATP + H2CO3 + Holo-[carboxylase] <=> ADP + Phosphate + H+ + Carboxybiotin-carboxyl-carrier protein  (cytosol_0)
   Genes: (kb|g.2613.peg.926) and (kb|g.2613.peg.360) and (kb|g.2613.peg.158) and (kb|g.2613.peg.158)